Miscellaneous in Staphylococcus epidermidis NIHLM057
Subsystem of AGORA2 Staphylococcus epidermidis NIHLM057, a genome-scale metabolic model of Staphylococcus epidermidis NIHLM057, version 2.01. It holds 14 reactions and 26 genes.

1. ADP:alpha-D-aldose-1-phosphate adenylyltransferase
   ADP + beta-L-Aldose 1-phosphate <-> ADP-aldose + phosphate  (cytosol)
   Genes: WP_002496691.1

2. Amide hydrolase
   Amide + H2O <-> R total + Ammonium  (cytosol)
   Genes: (HMPREF9989_RS05220 or WP_002496309.1 or HMPREF9989_RS05690 or HMPREF9989_RS02220) or (WP_002447478.1 or HMPREF9989_RS10185 or HMPREF9989_RS09030)

3. D-Glyceraldehyde 3-phosphate phosphatase
   L-arginine + Glyceraldehyde 3-phosphate <-> H+ + L-N2-(2-Carboxyethyl)arginine + phosphate  (cytosol)
   Genes: WP_002447801.1 or HMPREF9989_RS09560 or WP_002490700.1 or HMPREF9989_RS09675

4. Carboxylic Acid Dissociation, EC 4.2.1.1
   CO2 + H2O <-> H+ + Bicarbonate  (cytosol)

5. alcohol:NAD+ oxidoreductase
   2-Hydroxymethylnaphthalene + NAD+ <-> 2-Naphthaldehyde + H+ + NADH  (cytosol)
   Genes: HMPREF9989_RS10650 or WP_002474903.1 or WP_002458223.1 or HMPREF9989_RS00600

6. alcohol:NAD+ oxidoreductase
   1-Hydroxymethylnaphthalene + NAD+ <-> 1-Naphthaldehyde + H+ + NADH  (cytosol)
   Genes: HMPREF9989_RS00600 or HMPREF9989_RS10650 or WP_002474903.1 or WP_002458223.1

7. primary_alcohol:NAD+ oxidoreductase
   Primary alcohol + NAD+ <-> Aldehyde + H+ + NADH  (cytosol)
   Genes: HMPREF9989_RS00600 or HMPREF9989_RS10650 or WP_002474903.1 or WP_002458223.1

8. 2-Oxo-acid carboxy-lyase
   2-Oxocarboxylate + H+ <-> Aldehyde + CO2  (cytosol)
   Genes: HMPREF9989_RS05735 or WP_002496635.1

9. [Acetyl-CoA carboxylase] phosphate phosphohydrolase
   [Acetyl-CoA carboxylase] phosphate + H2O <-> [Acetyl-CoA carboxylase] + H+ + phosphate  (cytosol)
   Genes: WP_002475469.1 or EQW00_RS04890 [WP_001830437.1]

10. Peroxidase (Multiple Substrates), EC 1.11.1.21, 1.11.1.6, 1.11.1.7
   Hydrogen peroxide + methanol -> formaldehyde + 2 H2O  (cytosol)
   Genes: WP_002475746.1 or HMPREF9989_RS10560

11. D-Amino acid:pyruvate aminotransferase
   D-Amino acid + H+ + Pyruvate <-> 2-Oxocarboxylate + D-alanine  (cytosol)
   Genes: WP_002474955.1

12. Secondary_alcohol:NAD+ oxidoreductase
   Secondary alcohol + NAD+ <-> H+ + Ketone + NADH  (cytosol)
   Genes: HMPREF9989_RS10650 or WP_002458223.1 or WP_002474903.1 or HMPREF9989_RS00600

13. CTP:D-Tagatose 6-Phosphate 1-Phosphotransferase
   D-tagatofuranose 6-phosphate(2-) + CTP <-> D-tagatofuranose 1,6-bisphosphate(4-) + CDP + H+  (cytosol)
   Genes: WP_002456016.1 or HMPREF9989_RS09150 or HMPREF9989_RS09155

14. ITP:D-Tagatose 6-Phosphate 1-Phosphotransferase
   D-tagatofuranose 6-phosphate(2-) + ITP(3-) <-> D-tagatofuranose 1,6-bisphosphate(4-) + H+ + IDP(3-)  (cytosol)
   Genes: HMPREF9989_RS09155 or HMPREF9989_RS09150 or WP_002456016.1